One subsystem of . (ModelSEED/MicrobiomeNotebooks), a genome-scale metabolic model of Bifidobacterium catenulatum DSM 16992 = JCM 1194 = LMG 11043: 3 reactions and 3 genes.
The model file names no subsystems; reactions are grouped by the subsystem or pathway that their identifiers have in BiGG, VMH, KEGG or MetaCyc, so a group may be only a fragment of its pathway.

1. UDP-N-acetylmuramate:L-alanine ligase (ADP-forming), EC 6.3.2.8
   ATP + L-Alanine + UDP-MurNAc -> ADP + Phosphate + H+ + UDP-N-acetylmuramoyl-L-alanine  (cytosol)
   Genes: GMHOLO_06290

2. UDP-N-acetylmuramoyl-L-alanine:D-glutamate ligase(ADP-forming), EC 6.3.2.9
   ATP + D-Glutamate + UDP-N-acetylmuramoyl-L-alanine -> ADP + Phosphate + H+ + UDP-N-acetylmuramoyl-L-alanyl-D-glutamate  (cytosol)
   Genes: GMHOLO_06305

3. glutamate racemase, EC 5.1.1.3
   L-Glutamate <-> D-Glutamate  (cytosol)
   Genes: GMHOLO_06615

Subsystem: D-Glutamine and D-glutamate metabolism